Pathway: Atrazine degradation - Pseudomonas sp. CCOS 191
KEGG pathway psec00791
Organism: Pseudomonas sp. CCOS 191 (Prokaryotes > Bacteria > other Gammaproteobacteria > Pseudomonas)
Projected from a reference pathway through KEGG orthologs, so not all of it need apply to this organism.
Class: Metabolism > Xenobiotics biodegradation and metabolism

Reactions:
  Urea => CO2. Urea + H2O <=> CO2 + 2 Ammonia (R00131, EC 3.5.1.5). Catalysed by urease subunit alpha: ureC (CCOS191_2874); urease subunit beta: ureB (CCOS191_2875); urease subunit gamma: CCOS191_2876.
  Urea => Urea-1-carboxylate. ATP + Urea + HCO3- <=> ADP + Orthophosphate + Urea-1-carboxylate (R00774, EC 6.3.4.6). Catalysed by urea/guanidine carboxylase: CCOS191_2255.
  Urea => HCO3-. Urea + 2 H2O <=> HCO3- + 2 Ammonia (R13420, EC 3.5.1.5). Catalysed by urease subunit alpha: ureC; urease subunit beta: ureB; urease subunit gamma: CCOS191_2876.
  ATP + Guanidine + HCO3- <=> ADP + Orthophosphate + Carboxyguanidine (R13626, EC 6.3.4.26). Catalysed by urea/guanidine carboxylase: CCOS191_2255.
